A KEGG organism pathway
Organism: Theropithecus gelada (gelada) (Eukaryotes > Animals > Mammals > Primates)
Projected from a reference pathway through KEGG orthologs, so not all of it need apply to this organism.

Reaction sequence 1:
Step 1: Oxaloacetate + Acetyl-CoA => Citrate. Citrate + CoA <=> Acetyl-CoA + H2O + Oxaloacetate (R00351, EC 2.3.3.1). Catalysed by citrate synthase: CS (112634335).
Step 2: Citrate => Isocitrate. Citrate <=> cis-Aconitate + H2O (R01325, EC 4.2.1.3). Catalysed by aconitate hydratase: ACO1 (112607958), ACO2 (112632744). Then: Isocitrate <=> cis-Aconitate + H2O (R01900, EC 4.2.1.3). Catalysed by aconitate hydratase: ACO1, ACO2. Alternatively: Citrate <=> Isocitrate (R01324, EC 4.2.1.3). Catalysed by aconitate hydratase: ACO1, ACO2.
Step 3: Isocitrate => 2-Oxoglutarate. Isocitrate + NADP+ <=> Oxalosuccinate + NADPH + H+ (R01899, EC 1.1.1.42). Catalysed by isocitrate dehydrogenase: 112622516, IDH2 (112628312), IDH1 (112635915). Then: Oxalosuccinate <=> 2-Oxoglutarate + CO2 (R00268, EC 1.1.1.42). Catalysed by isocitrate dehydrogenase: 112622516, IDH2, IDH1. Alternatively: Isocitrate + NADP+ <=> 2-Oxoglutarate + CO2 + NADPH + H+ (R00267, EC 1.1.1.42). Catalysed by isocitrate dehydrogenase: 112622516, IDH2, IDH1. Alternatively: Isocitrate + NAD+ <=> 2-Oxoglutarate + CO2 + NADH + H+ (R00709, EC 1.1.1.41). Catalysed by isocitrate dehydrogenase (NAD+): IDH3G (112615088), IDH3A (112627387), IDH3B (112633043).

Further reactions:
- 3-Methyl-2-oxobutanoic acid <=> L-Valine. L-Valine + 2-Oxoglutarate <=> 3-Methyl-2-oxobutanoic acid + L-Glutamate (R01214, EC 2.6.1.42). Catalysed by branched-chain amino acid aminotransferase: BCAT2 (112612968), BCAT1 (112634307).
- (S)-3-Methyl-2-oxopentanoic acid <=> L-Isoleucine. L-Isoleucine + 2-Oxoglutarate <=> (S)-3-Methyl-2-oxopentanoic acid + L-Glutamate (R02199, EC 2.6.1.42). Catalysed by branched-chain amino acid aminotransferase: BCAT2, BCAT1.
- L-Glutamate => N-Acetyl-L-glutamate. Acetyl-CoA + L-Glutamate <=> CoA + N-Acetyl-L-glutamate (R00259, EC 2.3.1.1). Catalysed by N-acetylglutamate synthase: NAGS (112609724).
- N-Acetylornithine => L-Ornithine. N-Acetylornithine + H2O <=> Acetate + L-Ornithine (R00669, EC 3.5.1.14). Catalysed by aminoacylase: 112619217.
- 2-Oxoglutarate <=> L-Glutamate. L-Alanine + 2-Oxoglutarate <=> Pyruvate + L-Glutamate (R00258, EC 2.6.1.2). Catalysed by alanine transaminase: GPT2 (112614453), GPT (112630381).
- Links 2-Oxoglutarate + L-Phenylalanine and L-Glutamate + Phenylpyruvate. L-Phenylalanine + 2-Oxoglutarate <=> Phenylpyruvate + L-Glutamate (R00694, EC 2.6.1.1). Catalysed by aspartate aminotransferase, cytoplasmic: GOT1L1 (112630527), GOT1 (112631144); aspartate aminotransferase, mitochondrial: GOT2 (112614332).
- Links 2-Oxoglutarate + L-Tyrosine and L-Glutamate + 3-(4-Hydroxyphenyl)pyruvate. L-Tyrosine + 2-Oxoglutarate <=> 3-(4-Hydroxyphenyl)pyruvate + L-Glutamate (R00734, EC 2.6.1.1). Catalysed by aspartate aminotransferase, cytoplasmic: GOT1L1, GOT1; aspartate aminotransferase, mitochondrial: GOT2.
- 2-Oxoglutarate => Succinyl-CoA. 2-Oxoglutarate + CoA + NAD+ <=> Succinyl-CoA + CO2 + NADH + H+ (R08549, EC 1.2.1.105). Catalysed by 2-oxoglutarate dehydrogenase E1 component: OGDH (112621749), OGDHL (112631391); dihydrolipoyl dehydrogenase: DLD (112620168); 2-oxoglutarate dehydrogenase E2 component (dihydrolipoamide succinyltransferase): DLST (112628587).
- 2-Oxoadipate => Glutaryl-CoA. 2-Oxoadipate + CoA + NAD+ <=> Glutaryl-CoA + CO2 + NADH + H+ (R01933, EC 1.2.1.-). Catalysed by dihydrolipoyl dehydrogenase: DLD; 2-oxoglutarate dehydrogenase E2 component (dihydrolipoamide succinyltransferase): DLST; 2-oxoadipate dehydrogenase E1 component: DHTKD1 (112631903).
- 2-Oxoadipate <=> L-2-Aminoadipate. L-2-Aminoadipate + 2-Oxoglutarate <=> 2-Oxoadipate + L-Glutamate (R01939, EC 2.6.1.39). Catalysed by kynurenine/2-aminoadipate aminotransferase: AADAT (112624683).
- Pyruvate => Acetyl-CoA. Pyruvate + CoA + NAD+ <=> Acetyl-CoA + CO2 + NADH + H+ (R00209, EC 1.2.1.104). Catalysed by pyruvate dehydrogenase E1 component subunit alpha: 112605030, PDHA1 (112615463), PDHA2 (112625013); pyruvate dehydrogenase E1 component subunit beta: PDHB (112617828); dihydrolipoyl dehydrogenase: DLD; pyruvate dehydrogenase E2 component (dihydrolipoyllysine-residue acetyltransferase): DLAT (112606162).
- 3-Methyl-2-oxobutanoic acid => 2-Methylpropanoyl-CoA. 3-Methyl-2-oxobutanoic acid + CoA + NAD+ <=> 2-Methylpropanoyl-CoA + CO2 + NADH + H+ (R01210, EC 1.2.1.25). Catalysed by 2-oxoisovalerate dehydrogenase E1 component subunit alpha: BCKDHA (112612156); 2-oxoisovalerate dehydrogenase E1 component subunit beta: BCKDHB (112623328); dihydrolipoyl dehydrogenase: DLD; 2-oxoisovalerate dehydrogenase E2 component (dihydrolipoyl transacylase): DBT (112613808).
- 2-Oxobutanoate <=> (S)-2-Aminobutanoate. (S)-2-Aminobutanoate + 2-Oxoglutarate <=> 2-Oxobutanoate + L-Glutamate (R10991, EC 2.6.1.42). Catalysed by branched-chain amino acid aminotransferase: BCAT2, BCAT1.
- 2-Oxobutanoate <=> (S)-2-Aminobutanoate. L-Alanine + 2-Oxobutanoate <=> Pyruvate + (S)-2-Aminobutanoate (R10992, EC 2.6.1.44). Catalysed by alanine-glyoxylate transaminase / (R)-3-amino-2-methylpropionate-pyruvate transaminase: AGXT2 (112626357).
- (S)-3-Methyl-2-oxopentanoic acid => (S)-2-Methylbutanoyl-CoA. (S)-3-Methyl-2-oxopentanoic acid + CoA + NAD+ <=> (S)-2-Methylbutanoyl-CoA + CO2 + NADH + H+ (R03171, EC 1.2.1.25). Catalysed by 2-oxoisovalerate dehydrogenase E1 component subunit alpha: BCKDHA; 2-oxoisovalerate dehydrogenase E1 component subunit beta: BCKDHB; dihydrolipoyl dehydrogenase: DLD; 2-oxoisovalerate dehydrogenase E2 component (dihydrolipoyl transacylase): DBT.
- Oxaloacetate <=> L-Aspartate. L-Aspartate + 2-Oxoglutarate <=> Oxaloacetate + L-Glutamate (R00355, EC 2.6.1.1). Catalysed by aspartate aminotransferase, cytoplasmic: GOT1L1, GOT1; aspartate aminotransferase, mitochondrial: GOT2.
- 4-Methyl-2-oxopentanoate <=> L-Leucine. L-Leucine + 2-Oxoglutarate <=> 4-Methyl-2-oxopentanoate + L-Glutamate (R01090, EC 2.6.1.42). Catalysed by branched-chain amino acid aminotransferase: BCAT2, BCAT1.
- 4-Methyl-2-oxopentanoate => 3-Methylbutanoyl-CoA. 4-Methyl-2-oxopentanoate + CoA + NAD+ <=> 3-Methylbutanoyl-CoA + CO2 + NADH + H+ (R01651, EC 1.2.1.25). Catalysed by 2-oxoisovalerate dehydrogenase E1 component subunit alpha: BCKDHA; 2-oxoisovalerate dehydrogenase E1 component subunit beta: BCKDHB; dihydrolipoyl dehydrogenase: DLD; 2-oxoisovalerate dehydrogenase E2 component (dihydrolipoyl transacylase): DBT.
- L-Alanine <=> Pyruvate. L-Alanine + Glyoxylate <=> Pyruvate + Glycine (R00369, EC 2.6.1.44). Catalysed by alanine-glyoxylate transaminase / (R)-3-amino-2-methylpropionate-pyruvate transaminase: AGXT2; alanine-glyoxylate transaminase / serine-glyoxylate transaminase / serine-pyruvate transaminase: AGXT (112636238).
- Links 2-Oxo-5-methylthiopentanoic acid and Homomethionine. 2-Oxo-5-methylthiopentanoic acid + L-Amino acid <=> Homomethionine + 2-Oxo acid (R08622, EC 2.6.1.-). Catalysed by branched-chain amino acid aminotransferase: BCAT2, BCAT1.
- Links 2-Oxo-6-methylthiohexanoic acid and Dihomomethionine. 2-Oxo-6-methylthiohexanoic acid + L-Amino acid <=> Dihomomethionine + 2-Oxo acid (R08626, EC 2.6.1.-). Catalysed by branched-chain amino acid aminotransferase: BCAT2, BCAT1.

This pathway is 2-Oxocarboxylic acid metabolism - Theropithecus gelada (gelada).
KEGG pathway tge01210
Class: Pathway map

Modules complete in this genome:
- Lysine degradation, lysine => saccharopine => acetoacetyl-CoA (M00032)
- Citrate cycle, first carbon oxidation, oxaloacetate => 2-oxoglutarate (M00010)
- Citrate cycle, second carbon oxidation, 2-oxoglutarate => oxaloacetate (M00011)
- Pyruvate oxidation, pyruvate => acetyl-CoA (M00307)
